Vitamin B6 metabolism in Acinetobacter baumannii 53264
Subsystem of AGORA2 Acinetobacter baumannii 53264, a genome-scale metabolic model of Acinetobacter baumannii 53264, version 2.01. It holds 10 reactions and 9 genes.

1. Erythrose 4-phosphate dehydrogenase (E4PD), EC 1.2.1.72
   D-Erythrose 4-phosphate + H2O + NAD+ <=> 4-Phospho-D-erythronate + 2 H+ + NADH  (cytosol)
   Genes: 1216295.3.1143.peg
   MetaNetX MNXR1822

2. Erythronate 4-phosphate (4per) dehydrogenase (PERD), EC 1.1.1.290
   4-Phospho-D-erythronate + NAD+ <=> H+ + NADH + 2-Oxo-3-hydroxy-4-phosphobutanoate  (cytosol)
   Genes: 1216295.3.1880_4.peg or 1216295.3.2815_3.peg
   MetaNetX MNXR4160

3. O-Phospho-4-hydroxy-L-threonine:2-oxoglutarate aminotransferase (OHPBAT), EC 2.6.1.52
   L-glutamate + 2-Oxo-3-hydroxy-4-phosphobutanoate <=> 2-Oxoglutarate + O-Phospho-4-hydroxy-L-threonine  (cytosol)
   Genes: 1216295.3.2793.peg
   MetaNetX MNXR32039

4. 4-Hydroxy-L-threonine synthase (4HTHRS), EC 4.2.3.1
   H2O + O-Phospho-4-hydroxy-L-threonine => 4-Hydroxy-L-threonine + phosphate  (cytosol)
   Genes: B495_RS0101475
   MetaNetX MNXR239

5. NAD-dependent threonine 4-phosphate dehydrogenase (PHTHRDH), EC 1.1.1.262
   NAD+ + O-Phospho-4-hydroxy-L-threonine <=> 2-Amino-3-oxo-4-phosphonooxybutyrate + H+ + NADH  (cytosol)
   Genes: 1216295.3.3126_6.peg
   MetaNetX MNXR85368

6. pyridoxine 5-phosphate synthase (PDX5PSYN), EC 2.6.99.2
   3-Amino-2-oxopropyl phosphate + 1-deoxy-D-xylulose 5-phosphate => 2 H2O + H+ + Pyridoxine 5-phosphate + phosphate  (cytosol)
   Genes: 1216295.3.2724.peg
   MetaNetX MNXR8716

7. Pyridoxine 5-Phosphate Oxidase (PDX5PO), EC 1.4.3.5
   O2 + Pyridoxine 5-phosphate => Hydrogen peroxide + Pyridoxal 5-phosphate  (cytosol)
   Genes: 1216295.3.3446.peg
   MetaNetX MNXR4138

8. pyridoxine 5-phosphate oxidase (anaerboic (PDX5PO2), EC 1.4.3.5
   NAD+ + Pyridoxine 5-phosphate => H+ + NADH + Pyridoxal 5-phosphate  (cytosol)

9. Pyridoxine biosynthesis glutamine amidotransferase (PLPS), EC 2.4.2.-
   Glyceraldehyde 3-phosphate + L-glutamine + D-ribulose 5-phosphate(2-) => L-glutamate + 3 H2O + H+ + phosphate + Pyridoxal 5-phosphate  (cytosol)
   MetaNetX MNXR79873

10. Pyridoxamine 5-Phosphate Oxidase (PYAM5POr), EC 1.4.3.5
   H2O + O2 + Pyridoxamine 5-phosphate => Hydrogen peroxide + Ammonium + Pyridoxal 5-phosphate  (cytosol)
   Genes: B495_RS0117705
   MetaNetX MNXR84084